One subsystem of Tepidimicrobiaceae_MAG_07__testmultiplegenomes_RAST_fbamodel_SEED_model (TheMEMOLab/SalmonMicrobialGenomeAtlas_SMGA), a genome-scale metabolic model of an organism or community that the file does not name: 33 reactions and 11 genes.
The model file names no subsystems; reactions are grouped by the subsystem or pathway that their identifiers have in BiGG, VMH, KEGG or MetaCyc, so a group may be only a fragment of its pathway.

reaction | equation | compartment | EC | gene rule | PMID
(3R)-3-Hydroxybutanoyl-[acyl-carrier-protein] hydro-lyase | (R)-3-Hydroxyoctanoyl-[acyl-carrier protein] <=> H2O + (2E)-Octenoyl-[acp] | cytosol_0 | 2.3.1.85, 2.3.1.86, 4.2.1.58 | Tepidimicrobiaceae_MAG_07__testmultiplegenomes.RAST.CDS.4218 | -
Octanoyl acyl carrier protein malonyl CoA C acyltransferasedecarboxylating oxoacyl and enoyl reducing | NADH + H+ + (2E)-Octenoyl-[acp] => NAD + Octanoyl-ACP | cytosol_0 | 1.3.1.9, 2.3.1.86 | Tepidimicrobiaceae_MAG_07__testmultiplegenomes.RAST.CDS.4216 | -
Octanoyl acyl carrier protein malonyl acyl carrier protein C acyltransferase decarboxylating | Octanoyl-ACP + Malonyl-acyl-carrierprotein- => CO2 + 3-oxodecanoyl-acp + ACP | cytosol_0 | 2.3.1.179, 2.3.1.180, 2.3.1.41 | Tepidimicrobiaceae_MAG_07__testmultiplegenomes.RAST.CDS.3317 | -
(3R)-3-Hydroxydecanoyl-[acyl-carrier-protein]:NADP+ oxidoreductase | NADP + (R)-3-Hydroxydecanoyl-[acyl-carrier protein] <=> NADPH + H+ + 3-oxodecanoyl-acp | cytosol_0 | 1.1.1.100, 2.3.1.85, 2.3.1.86 | Tepidimicrobiaceae_MAG_07__testmultiplegenomes.RAST.CDS.3319 | -
Acyl carrier protein acetyltransferase | CoA + H+ + hexadecanoyl-acp <=> Palmitoyl-CoA + ACP | cytosol_0 | - | Tepidimicrobiaceae_MAG_07__testmultiplegenomes.RAST.CDS.4215 or Tepidimicrobiaceae_MAG_07__testmultiplegenomes.RAST.CDS.3320 | -
Malonyl CoA acyl carrier protein S malonyltransferase | H+ + Malonyl-CoA + ACP <=> CoA + Malonyl-acyl-carrierprotein- | cytosol_0 | 2.3.1.39, 2.3.1.85, 2.3.1.86 | (Tepidimicrobiaceae_MAG_07__testmultiplegenomes.RAST.CDS.3318 or Tepidimicrobiaceae_MAG_07__testmultiplegenomes.RAST.CDS.1915) or (Tepidimicrobiaceae_MAG_07__testmultiplegenomes.RAST.CDS.3320 or Tepidimicrobiaceae_MAG_07__testmultiplegenomes.RAST.CDS.4215) | -
butyryl acyl carrier protein malonyl acyl carrier protein C acyltransferase decarboxylating | Butyryl-ACP + Malonyl-acyl-carrierprotein- => CO2 + 3-Oxohexanoyl-[acp] + ACP | cytosol_0 | 2.3.1.179, 2.3.1.180, 2.3.1.41 | Tepidimicrobiaceae_MAG_07__testmultiplegenomes.RAST.CDS.3317 | -
(3R)-3-Hydroxyhexanoyl-[acyl-carrier-protein]:NADP+ oxidoreductase | NADP + D-3-Hydroxyhexanoyl-[acp] <=> NADPH + 3-Oxohexanoyl-[acp] | cytosol_0 | 1.1.1.100, 2.3.1.85, 2.3.1.86 | Tepidimicrobiaceae_MAG_07__testmultiplegenomes.RAST.CDS.3319 | -
acetyl-CoA:[acyl-carrier-protein] S-acetyltransferase | Acetyl-CoA + ACP <=> CoA + Acetyl-ACP | cytosol_0 | 2.3.1.179, 2.3.1.180, 2.3.1.38 | Tepidimicrobiaceae_MAG_07__testmultiplegenomes.RAST.CDS.1915 or Tepidimicrobiaceae_MAG_07__testmultiplegenomes.RAST.CDS.3318 | -
Acyl acyl carrier protein malonyl acyl carrier protein C acyltransferase decarboxylating | Malonyl-acyl-carrierprotein- + Acetyl-ACP => CO2 + Acetoacetyl-ACP + ACP | cytosol_0 | 2.3.1.179, 2.3.1.180, 2.3.1.41 | Tepidimicrobiaceae_MAG_07__testmultiplegenomes.RAST.CDS.3317 | -
(3R)-3-Hydroxybutanoyl-[acyl-carrier protein]:NADP+ oxidoreductase | NADP + (R)-3-Hydroxybutanoyl-[acyl-carrier protein] <=> NADPH + Acetoacetyl-ACP | cytosol_0 | 1.1.1.100, 2.3.1.85, 2.3.1.86 | Tepidimicrobiaceae_MAG_07__testmultiplegenomes.RAST.CDS.3319 | -
hexanoyl acyl carrier protein malonyl acyl carrier protein C acyltransferase decarboxylating | H+ + Hexanoyl-ACP + Malonyl-acyl-carrierprotein- => CO2 + 3-oxooctanoyl-acp + ACP | cytosol_0 | 2.3.1.179, 2.3.1.180, 2.3.1.41 | Tepidimicrobiaceae_MAG_07__testmultiplegenomes.RAST.CDS.3317 | -
(3R)-3-Hydroxyoctanoyl-[acyl-carrier-protein]:NADP+ oxidoreductase | NADP + (R)-3-Hydroxyoctanoyl-[acyl-carrier protein] <=> NADPH + H+ + 3-oxooctanoyl-acp | cytosol_0 | 1.1.1.100, 2.3.1.85, 2.3.1.86 | Tepidimicrobiaceae_MAG_07__testmultiplegenomes.RAST.CDS.3319 | -
FabH | Acetyl-CoA + Malonyl-acyl-carrierprotein- => CoA + CO2 + Acetoacetyl-ACP | cytosol_0 | 2.3.1.180 | Tepidimicrobiaceae_MAG_07__testmultiplegenomes.RAST.CDS.4217 | -
Decanoyl acyl carrier protein malonyl acyl carrier protein C acyltransferase decarboxylating | Decanoyl-ACP + Malonyl-acyl-carrierprotein- => CO2 + 3-oxododecanoyl-acp + ACP | cytosol_0 | 2.3.1.179, 2.3.1.180, 2.3.1.41 | Tepidimicrobiaceae_MAG_07__testmultiplegenomes.RAST.CDS.3317 | -
(3R)-3-Hydroxydodecanoyl-[acyl-carrier-protein]:NADP+ oxidoreductase | NADP + D-3-Hydroxydodecanoyl-[acp] <=> NADPH + 3-oxododecanoyl-acp | cytosol_0 | 1.1.1.100, 2.3.1.85, 2.3.1.86 | Tepidimicrobiaceae_MAG_07__testmultiplegenomes.RAST.CDS.3319 | -
dodecanoyl acyl carrier protein malonyl acyl carrier protein C acyltransferase decarboxylating | Dodecanoyl-ACP + Malonyl-acyl-carrierprotein- => CO2 + 3-oxotetradecanoyl-acp + ACP | cytosol_0 | 2.3.1.179, 2.3.1.180, 2.3.1.41 | Tepidimicrobiaceae_MAG_07__testmultiplegenomes.RAST.CDS.3317 | -
3R 3 Hydroxytetradecanoyl acyl carrier protein NADP plus oxidoreductase | NADP + HMA <=> NADPH + 3-oxotetradecanoyl-acp | cytosol_0 | 1.1.1.100, 2.3.1.85, 2.3.1.86 | Tepidimicrobiaceae_MAG_07__testmultiplegenomes.RAST.CDS.3319 | -
Tetradecanoyl acyl carrier protein malonyl acyl carrier protein C acyltransferase decarboxylating | Myristoyl-ACP + Malonyl-acyl-carrierprotein- => CO2 + 3-oxohexadecanoyl-acp + ACP | cytosol_0 | 2.3.1.179, 2.3.1.180, 2.3.1.41 | Tepidimicrobiaceae_MAG_07__testmultiplegenomes.RAST.CDS.3317 | -
(3R)-3-Hydroxypalmitoyl-[acyl-carrier-protein]:NADP+ oxidoreductase | NADP + R-3-hydroxypalmitoyl-acyl-carrierprotein- <=> NADPH + 3-oxohexadecanoyl-acp | cytosol_0 | 1.1.1.100, 2.3.1.85, 2.3.1.86 | Tepidimicrobiaceae_MAG_07__testmultiplegenomes.RAST.CDS.3319 | -
(3R)-3-Hydroxybutanoyl-[acyl-carrier-protein] hydro-lyase | (R)-3-Hydroxybutanoyl-[acyl-carrier protein] <=> H2O + But-2-enoyl-[acyl-carrier protein] | cytosol_0 | 4.2.1.58 | Tepidimicrobiaceae_MAG_07__testmultiplegenomes.RAST.CDS.4218 | -
Butyryl acyl carrier protein malonyl CoA C acyltransferasedecarboxylating oxoacyl and enoyl reducing | NADH + 2 H+ + But-2-enoyl-[acyl-carrier protein] => NAD + Butyryl-ACP | cytosol_0 | 1.3.1.9, 2.3.1.86 | Tepidimicrobiaceae_MAG_07__testmultiplegenomes.RAST.CDS.4216 | -
(3R)-3-Hydroxybutanoyl-[acyl-carrier-protein] hydro-lyase | D-3-Hydroxyhexanoyl-[acp] <=> H2O + (2E)-Hexenoyl-[acp] | cytosol_0 | 2.3.1.85, 2.3.1.86, 4.2.1.58 | Tepidimicrobiaceae_MAG_07__testmultiplegenomes.RAST.CDS.4218 | -
Hexanoyl acyl carrier protein malonyl CoA C acyltransferasedecarboxylating oxoacyl and enoyl reducing | NADH + H+ + (2E)-Hexenoyl-[acp] => NAD + Hexanoyl-ACP | cytosol_0 | 1.3.1.9, 2.3.1.86 | Tepidimicrobiaceae_MAG_07__testmultiplegenomes.RAST.CDS.4216 | -
Palmitate:CoA ligase (AMP-forming) | ATP + CoA + Palmitate => PPi + AMP + H+ + Palmitoyl-CoA | cytosol_0 | 6.2.1.3 | Tepidimicrobiaceae_MAG_07__testmultiplegenomes.RAST.CDS.3089 | -
(3R)-3-Hydroxybutanoyl-[acyl-carrier-protein] hydro-lyase | D-3-Hydroxydodecanoyl-[acp] <=> H2O + (2E)-Dodecenoyl-[acp] | cytosol_0 | 2.3.1.85, 2.3.1.86, 4.2.1.58 | Tepidimicrobiaceae_MAG_07__testmultiplegenomes.RAST.CDS.4218 | -
Dodecanoyl acyl carrier protein malonyl CoA C acyltransferasedecarboxylating oxoacyl and enoyl reducing | NADH + 2 H+ + (2E)-Dodecenoyl-[acp] => NAD + Dodecanoyl-ACP | cytosol_0 | 1.3.1.9, 2.3.1.86 | Tepidimicrobiaceae_MAG_07__testmultiplegenomes.RAST.CDS.4216 | -
Acetyl-CoA:carbon-dioxide ligase (ADP-forming) | ATP + Acetyl-CoA + H2CO3 => ADP + Phosphate + H+ + Malonyl-CoA | cytosol_0 | 6.4.1.2 | Tepidimicrobiaceae_MAG_07__testmultiplegenomes.RAST.CDS.3456 or Tepidimicrobiaceae_MAG_07__testmultiplegenomes.RAST.CDS.3456 | -
Tetradecanoyl acyl carrier protein malonyl CoA C acyltransferasedecarboxylating oxoacyl and enoyl reducing | NADH + 2 H+ + (2E)-Tetradecenoyl-[acp] => NAD + Myristoyl-ACP | cytosol_0 | 1.3.1.9, 2.3.1.86 | Tepidimicrobiaceae_MAG_07__testmultiplegenomes.RAST.CDS.4216 | -
(3R)-3-Hydroxypalmitoyl-[acyl-carrier-protein] hydro-lyase | R-3-hydroxypalmitoyl-acyl-carrierprotein- <=> H2O + (2E)-Hexadecenoyl-[acp] | cytosol_0 | 2.3.1.85, 2.3.1.86, 4.2.1.61 | Tepidimicrobiaceae_MAG_07__testmultiplegenomes.RAST.CDS.4218 | -
Hexadecanoyl acyl carrier protein malonyl CoA C acyltransferasedecarboxylating oxoacyl and enoyl reducing | NADH + H+ + (2E)-Hexadecenoyl-[acp] => NAD + hexadecanoyl-acp | cytosol_0 | 1.3.1.9, 2.3.1.86 | Tepidimicrobiaceae_MAG_07__testmultiplegenomes.RAST.CDS.4216 | -
(3R)-3-Hydroxybutanoyl-[acyl-carrier-protein] hydro-lyase | (R)-3-Hydroxydecanoyl-[acyl-carrier protein] => (2E)-Decenoyl-[acp] + H+ + H2O | cytosol_0 | 2.3.1.85, 2.3.1.86, 4.2.1.58 | unknown gene | -
Decanoyl acyl carrier protein malonyl CoA C acyltransferasedecarboxylating oxoacyl and enoyl reducing | NADH + 2 H+ + (2E)-Decenoyl-[acp] => NAD + Decanoyl-ACP | cytosol_0 | 1.3.1.9, 2.3.1.86 | Tepidimicrobiaceae_MAG_07__testmultiplegenomes.RAST.CDS.4216 | -

Genes: Tepidimicrobiaceae_MAG_07__testmultiplegenomes.RAST.CDS.4218, Tepidimicrobiaceae_MAG_07__testmultiplegenomes.RAST.CDS.3317, Tepidimicrobiaceae_MAG_07__testmultiplegenomes.RAST.CDS.4216, Tepidimicrobiaceae_MAG_07__testmultiplegenomes.RAST.CDS.4217, Tepidimicrobiaceae_MAG_07__testmultiplegenomes.RAST.CDS.4215, Tepidimicrobiaceae_MAG_07__testmultiplegenomes.RAST.CDS.3320, Tepidimicrobiaceae_MAG_07__testmultiplegenomes.RAST.CDS.3319, Tepidimicrobiaceae_MAG_07__testmultiplegenomes.RAST.CDS.3318, Tepidimicrobiaceae_MAG_07__testmultiplegenomes.RAST.CDS.1915, Tepidimicrobiaceae_MAG_07__testmultiplegenomes.RAST.CDS.3089, Tepidimicrobiaceae_MAG_07__testmultiplegenomes.RAST.CDS.3456

Subsystem: Fatty acid biosynthesis